AGORA2 Escherichia coli P0299917 4: Glutamate metabolism
Organism: Escherichia coli P0299917 4
11 reactions and 21 genes.

reaction | equation | compartment | EC | gene rule | PMID
glutamate racemase | D-Glutamate <-> L-glutamate | cytosol | 5.1.1.3 | 1116050.3.4491.peg | -
4-aminobutyrate transaminase | 4-Aminobutanoate + 2-Oxoglutarate <-> L-glutamate + Succinic semialdehyde | cytosol | 2.6.1.19 | ECP02999174_RS15150 or ECP02999174_RS07605 | -
L-Alanine Transaminase | 2-Oxoglutarate + L-alanine <-> L-glutamate + Pyruvate | cytosol | 2.6.1.2 | 1116050.3.2556.peg | -
Glutamine Synthetase | ATP + L-glutamate + Ammonium -> ADP + L-glutamine + proton + hydrogenphosphate | cytosol | 6.3.1.2 | 1116050.3.4379_18.peg | -
glutaminase | L-glutamine + Water -> L-glutamate + Ammonium | cytosol | 1.4.1.13, 1.4.7.1, 3.5.1.2, 3.5.1.38, 4.3.3.6, 6.3.4.2, 6.3.5.2, 6.3.5.4, 6.3.5.5 | 1116050.3.1724.peg or 1116050.3.551.peg | -
Glutamate Decarboxylase | L-glutamate + proton -> 4-Aminobutanoate + Carbon dioxide | cytosol | 4.1.1.15 | ECP02999174_RS20115 or ECP02999174_RS20140 or ECP02999174_RS08560 | -
glutamate dehydrogenase (NADP) | L-glutamate + Water + Nicotinamide adenine dinucleotide phosphate <-> 2-Oxoglutarate + proton + Nicotinamide adenine dinucleotide phosphate - reduced + Ammonium | cytosol | 1.4.1.4 | 1116050.3.1993_8.peg | -
L-Glutamate:NADP+ oxidoreductase (transaminating) | 2 L-glutamate + Nicotinamide adenine dinucleotide phosphate <-> 2-Oxoglutarate + L-glutamine + proton + Nicotinamide adenine dinucleotide phosphate - reduced | cytosol | 1.4.1.13 | ECP02999174_RS18490 and (ECP02999174_RS14980 or ECP02999174_RS18495) | -
glutamate synthase (NADH2) | 2-Oxoglutarate + L-glutamine + proton + Nicotinamide adenine dinucleotide - reduced -> 2 L-glutamate + Nicotinamide adenine dinucleotide | cytosol | 1.4.1.13 | 1116050.3.2792_2.peg or 1116050.3.2943_2.peg or 1116050.3.3248_2.peg or 1116050.3.3656_1.peg or 1116050.3.3657_2.peg or 1116050.3.5275_2.peg | -
1-pyrroline-5-carboxylate dehydrogenase | 1-Pyrroline-5-carboxylate + 2 Water + Nicotinamide adenine dinucleotide -> L-glutamate + proton + Nicotinamide adenine dinucleotide - reduced | cytosol | 1.5.1.12 | ECP02999174_RS06195 | -
1-pyrroline-5-carboxylate dehydrogenase | L-Glutamate 5-semialdehyde + Water + Nicotinamide adenine dinucleotide -> L-glutamate + 2 proton + Nicotinamide adenine dinucleotide - reduced | cytosol | 1.5.1.12 | ECP02999174_RS06195 | -